One subsystem of AGORA2 Delftia acidovorans CCUG 274B, a genome-scale metabolic model of Delftia acidovorans CCUG 274B, version 2.01: 12 reactions and 14 genes.

reaction | equation | compartment | EC | gene rule | PMID
adenylsuccinate lyase | N6-(1,2-Dicarboxyethyl)-AMP <=> AMP + Fumarate | cytosol | 4.3.2.2 | (HMPREF9701_RS14205 or WP_016449379.1) or (HMPREF9701_RS14205 or WP_016449379.1) | -
adenylosuccinate lyase | (S)-2-[5-Amino-1-(5-phospho-D-ribosyl)imidazole-4-carboxamido]succinate <=> 5-Amino-1-(5-Phospho-D-ribosyl)imidazole-4-carboxamide + Fumarate | cytosol | 4.3.2.2 | (WP_016449379.1 or HMPREF9701_RS14205) or (HMPREF9701_RS14205 or WP_016449379.1) | -
Phosphoribosylaminoimidazolecarboxamide Formyltransferase | 10-Formyltetrahydrofolate + 5-Amino-1-(5-Phospho-D-ribosyl)imidazole-4-carboxamide <=> 5-Formamido-1-(5-phospho-D-ribosyl)imidazole-4-carboxamide + 5,6,7,8-Tetrahydrofolate | cytosol | 2.1.2.3 | 883101.3.3210_12.peg | -
IMP Cyclohydrolase | H2O + IMP <=> 5-Formamido-1-(5-phospho-D-ribosyl)imidazole-4-carboxamide | cytosol | 2.1.2.3, 3.5.4.10 | 883101.3.3210_12.peg | -
Glutamine Phosphoribosyldiphosphate Amidotransferase | L-glutamine + H2O + 5-Phospho-alpha-D-ribose 1-diphosphate => L-glutamate + Diphosphate + 5-Phospho-beta-D-ribosylamine | cytosol | 2.4.2.14 | 883101.3.4714.peg | -
phosphoribosylglycinamide synthetase | ATP + Glycine + 5-Phospho-beta-D-ribosylamine => ADP + N1-(5-Phospho-D-ribosyl)glycinamide + H+ + phosphate | cytosol | 6.3.4.13 | 883101.3.2061.peg | -
phosphoribosylglycinamide formyltransferase, irreversible | 10-Formyltetrahydrofolate + N1-(5-Phospho-D-ribosyl)glycinamide => N2-Formyl-N1-(5-phospho-D-ribosyl)glycinamide + H+ + 5,6,7,8-Tetrahydrofolate | cytosol | 2.1.2.2 | 883101.3.3048_4.peg or 883101.3.840_3.peg | -
Phosphoribosylformylglycinamidine Synthase | ATP + N2-Formyl-N1-(5-phospho-D-ribosyl)glycinamide + L-glutamine + H2O => ADP + 2-(Formamido)-N1-(5-phospho-D-ribosyl)acetamidine + L-glutamate + H+ + phosphate | cytosol | 6.3.5.3 | 883101.3.6341_5_6.peg or 883101.3.6341_5_6.peg | -
phosphoribosylaminoimidazole synthase | ATP + 2-(Formamido)-N1-(5-phospho-D-ribosyl)acetamidine => ADP + 5-amino-1-(5-phospho-D-ribosyl)imidazole + 2 H+ + phosphate | cytosol | 6.3.3.1 | 883101.3.4385_8.peg | -
Phosphoribosylaminoimidazole carboxylase | 5-amino-1-(5-phospho-D-ribosyl)imidazole + ATP + Bicarbonate => 5-amino-1-(5-phospho-D-ribosyl)imidazole-4-carboxylate + ADP + H+ + phosphate | cytosol | 4.1.1.21 | 883101.3.4560_9.peg or 883101.3.4561_22.peg | -
phosphoribosylaminoimidazolesuccinocarboxamide synthase | 5-amino-1-(5-phospho-D-ribosyl)imidazole-4-carboxylate + L-aspartate + ATP => (S)-2-[5-Amino-1-(5-phospho-D-ribosyl)imidazole-4-carboxamido]succinate + ADP + H+ + phosphate | cytosol | 6.3.2.6 | 883101.3.4573_10.peg | -
GAR transformylase-T | ATP + Formate + N1-(5-Phospho-D-ribosyl)glycinamide => ADP + N2-Formyl-N1-(5-phospho-D-ribosyl)glycinamide + H+ + phosphate | cytosol | 2.1.2.- | WP_016447778.1 or HMPREF9701_RS03310 | -

Subsystem: Purine synthesis